# Nitrogen metabolism - Picosynechococcus sp. PCC 7003
KEGG pathway syl00910
Organism: Picosynechococcus sp. PCC 7003 (Prokaryotes > Bacteria > Cyanobacteriota > Picosynechococcus)
Derived from the reference map by orthology, which does not show that the pathway is active here.
Class: Metabolism > Energy metabolism

## Assimilatory nitrate reduction, nitrate => ammonia (module M00531, complete in this genome)
(1) Nitrate => Nitrite. Nitrite + H2O + 2 Oxidized ferredoxin <=> Nitrate + 2 Reduced ferredoxin (R00791, EC 1.7.7.2). Catalysed by ferredoxin-nitrate reductase: AWQ21_06105.
(2) Nitrite => Ammonia. Ammonia + 2 H2O + 6 Oxidized ferredoxin <=> Nitrite + 6 Reduced ferredoxin + 6 H+ (R00790, EC 1.7.7.1). Catalysed by ferredoxin-nitrite reductase: AWQ21_09325.

## Further reactions
* Ammonia => L-Glutamine. ATP + L-Glutamate + Ammonia <=> ADP + Orthophosphate + L-Glutamine (R00253, EC 6.3.1.2). Catalysed by glutamine synthetase: AWQ21_01240, AWQ21_07930.
* L-Glutamine => L-Glutamate. 2 L-Glutamate + 2 Oxidized ferredoxin <=> L-Glutamine + 2-Oxoglutarate + 2 Reduced ferredoxin + 2 H+ (R00021, EC 1.4.7.1). Catalysed by glutamate synthase (ferredoxin): AWQ21_12565.
* L-Glutamate <=> Ammonia. L-Glutamate + NADP+ + H2O <=> 2-Oxoglutarate + Ammonia + NADPH + H+ (R00248, EC 1.4.1.4). Catalysed by glutamate dehydrogenase (NADP+): AWQ21_03880.
* CO2 => HCO3-. HCO3- + H+ <=> CO2 + H2O (R10092, EC 4.2.1.1). Catalysed by carbonic anhydrase: AWQ21_08600; carbonic anhydrase: AWQ21_05670.
* HCO3- + Cyanate => Carbamate. Cyanate + H+ + HCO3- <=> CO2 + Carbamate (R03546, EC 4.2.1.104). Catalysed by cyanate lyase: AWQ21_04210, AWQ21_05330.

## Other genes on the map
* AWQ21_06110: MFS transporter [K02575]
* AWQ21_05345: taurine ABC transporter substrate-binding protein [K15576]
* AWQ21_05950: hypothetical protein [K15576]
* AWQ21_05340: nitrate ABC transporter, permease protein [K15577]
* AWQ21_05335: sulfate ABC transporter ATP-binding protein [K15578; EC 7.3.2.4]

## Modules complete in this genome
* Assimilatory nitrate reduction, nitrate => ammonia (M00531)
